# Microbial metabolism in diverse environments - Salmonella enterica subsp. enterica serovar Typhi Ty2 (part 2 of 2)
KEGG pathway stt01120
Organism: Salmonella enterica subsp. enterica serovar Typhi Ty2 (Prokaryotes > Bacteria > Enterobacteria > Salmonella)
The steps and any description are KEGG's general ones. This genome's genes are matched to them by orthology.

[Further reactions]
  L-Glutamate <=> 2-Oxoglutarate. L-Glutamate + NAD+ + H2O <=> 2-Oxoglutarate + Ammonia + NADH + H+ (R00243, EC 1.4.1.3). Catalysed by glutamate dehydrogenase (NAD(P)+): gdhA.
  2-Oxoglutarate <=> Succinyl-CoA. 2-Oxoglutarate + CoA + NAD+ <=> Succinyl-CoA + CO2 + NADH + H+ (R08549, EC 1.2.1.105). Catalysed by 2-oxoglutarate dehydrogenase E1 component: sucA (t2140); dihydrolipoyl dehydrogenase: lpdA; 2-oxoglutarate dehydrogenase E2 component (dihydrolipoamide succinyltransferase): sucB (t2139).
  4-Aminobutanoate <=> Succinate semialdehyde. 4-Aminobutanoate + 2-Oxoglutarate <=> Succinate semialdehyde + L-Glutamate (R01648, EC 2.6.1.19). Catalysed by 4-aminobutyrate aminotransferase / (S)-3-amino-2-methylpropionate transaminase / 5-aminovalerate transaminase: gabT.
  L-Glutamate <=> L-Glutamyl-tRNA(Glu). tRNA(Glu) + L-Glutamate + ATP <=> L-Glutamyl-tRNA(Glu) + Diphosphate + AMP (R05578, EC 6.1.1.17). Catalysed by glutamyl-tRNA synthetase: gltX (t0442).
  L-Glutamyl-tRNA(Glu) <=> (S)-4-Amino-5-oxopentanoate. L-Glutamyl-tRNA(Glu) + NADPH + H+ <=> (S)-4-Amino-5-oxopentanoate + tRNA(Glu) + NADP+ (R04109, EC 1.2.1.70). Catalysed by glutamyl-tRNA reductase: hemA (t1099).
  (S)-4-Amino-5-oxopentanoate <=> 5-Aminolevulinate. 5-Aminolevulinate <=> (S)-4-Amino-5-oxopentanoate (R02272, EC 5.4.3.8). Catalysed by glutamate-1-semialdehyde 2,1-aminomutase: hemL (t0203).
  5-Aminolevulinate <=> Porphobilinogen. 2 5-Aminolevulinate <=> Porphobilinogen + 2 H2O (R00036, EC 4.2.1.24). Catalysed by porphobilinogen synthase: hemB (t2492).
  Porphobilinogen <=> Hydroxymethylbilane. 4 Porphobilinogen + H2O <=> Hydroxymethylbilane + 4 Ammonia (R00084, EC 2.5.1.61). Catalysed by hydroxymethylbilane synthase: hemC (t3359).
  Hydroxymethylbilane <=> Uroporphyrinogen III. Hydroxymethylbilane <=> Uroporphyrinogen III + H2O (R03165, EC 4.2.1.75). Catalysed by uroporphyrinogen-III synthase: hemD (t3360).
  Uroporphyrinogen III <=> Precorrin 2. 2 S-Adenosyl-L-methionine + Uroporphyrinogen III <=> 2 S-Adenosyl-L-homocysteine + Precorrin 2 (R03194, EC 2.1.1.107). Catalysed by uroporphyrin-III C-methyltransferase / precorrin-2 dehydrogenase / sirohydrochlorin ferrochelatase: cysG (t4028); uroporphyrin-III C-methyltransferase: hemX (t3361).
  Precorrin 2 <=> Sirohydrochlorin. Precorrin 2 + NAD+ <=> Sirohydrochlorin + NADH + H+ (R03947, EC 1.3.1.76). Catalysed by uroporphyrin-III C-methyltransferase / precorrin-2 dehydrogenase / sirohydrochlorin ferrochelatase: cysG.
  Isocitrate <=> Glyoxylate. Isocitrate <=> Succinate + Glyoxylate (R00479, EC 4.1.3.1). Catalysed by isocitrate/methylisocitrate lyase: aceA.
  3-Phospho-D-glycerate <=> 3-Phosphonooxypyruvate. 3-Phospho-D-glycerate + NAD+ <=> 3-Phosphonooxypyruvate + NADH + H+ (R01513, EC 1.1.1.95). Catalysed by D-3-phosphoglycerate dehydrogenase / 2-oxoglutarate reductase: serA (t2980).
  Glycerone phosphate <=> Methylglyoxal. Glycerone phosphate <=> Methylglyoxal + Orthophosphate (R01016, EC 4.2.3.3). Catalysed by methylglyoxal synthase: mgsA (t1844).
  D-Ribose 5-phosphate <=> 5-Phospho-alpha-D-ribose 1-diphosphate. ATP + D-Ribose 5-phosphate <=> AMP + 5-Phospho-alpha-D-ribose 1-diphosphate (R01049, EC 2.7.6.1). Catalysed by ribose-phosphate pyrophosphokinase: prsA (t1096).
  Glutaconyl-1-CoA <=> Crotonoyl-CoA. Glutaconyl-1-CoA <=> Crotonoyl-CoA + CO2 (R03028, EC 1.3.8.6, 7.2.4.5). Catalysed by carboxybiotin decarboxylase: oadB (t0056), oadB (t3266).
  L-Serine <=> O-Acetyl-L-serine. L-Serine + Acetyl-CoA <=> O-Acetyl-L-serine + CoA (R00586, EC 2.3.1.30). Catalysed by serine O-acetyltransferase: cysE (t3820).
  Hydrogen sulfide + O-Acetyl-L-serine <=> Acetate + L-Cysteine. O-Acetyl-L-serine + Hydrogen sulfide <=> L-Cysteine + Acetate (R00897, EC 2.5.1.47). Catalysed by cysteine synthase: cysK (t0427), t2401.
  L-Serine <=> 5,10-Methylenetetrahydromethanopterin. L-Serine + 5,6,7,8-Tetrahydromethanopterin <=> 5,10-Methylenetetrahydromethanopterin + Glycine + H2O (R09099, EC 2.1.2.1). Catalysed by glycine hydroxymethyltransferase: glyA, t3514.
  2-Phospho-D-glycerate <=> 3-Phospho-D-glycerate (R01518, EC 5.4.2.11, 5.4.2.12). Catalysed by 2,3-bisphosphoglycerate-dependent phosphoglycerate mutase: gpmA (t2115); 2,3-bisphosphoglycerate-independent phosphoglycerate mutase: t3815; 2,3-bisphosphoglycerate-dependent phosphoglycerate mutase: gpmB (t4624).
  alpha-D-Glucose 6-phosphate <=> beta-D-Fructose 6-phosphate (R02740, EC 5.3.1.9). Catalysed by glucose-6-phosphate isomerase: pgi.
  4-Maleylacetoacetate <=> 4-Fumarylacetoacetate (R03181, EC 5.2.1.2). Catalysed by maleylacetoacetate isomerase: t0679.
  2,5-Dihydroxybenzoate <=> Maleylpyruvate. 2,5-Dihydroxybenzoate + Oxygen <=> Maleylpyruvate (R02656, EC 1.13.11.4). Catalysed by gentisate 1,2-dioxygenase: t0677.
  3-Fumarylpyruvate <=> Fumarate + Pyruvate. 3-Fumarylpyruvate + H2O <=> Fumarate + Pyruvate (R01085, EC 3.7.1.20). Catalysed by fumarylpyruvate hydrolase: t0678.
  4-Hydroxybenzoate <=> Phenol. 4-Hydroxybenzoate <=> Phenol + CO2 (R01238, EC 4.1.1.61). Catalysed by vanillate/4-hydroxybenzoate decarboxylase subunit C: t2823; flavin prenyltransferase: ubiX (t0508), t2822; vanillate/4-hydroxybenzoate decarboxylase subunit D: t2824.
  Formate <=> CO2. Formate + NAD+ <=> H+ + CO2 + NADH (R00519, EC 1.17.1.9). Catalysed by formate dehydrogenase major subunit: fdoG (t3583); formate dehydrogenase iron-sulfur subunit: fdoH (t3584); formate dehydrogenase subunit gamma: fdoI (t3585).
  3-Hydroxybenzoate <=> 2,5-Dihydroxybenzoate. 3-Hydroxybenzoate + Oxygen + NADH + H+ <=> 2,5-Dihydroxybenzoate + NAD+ + H2O (R02589, EC 1.14.13.24). Catalysed by 3-hydroxybenzoate 6-monooxygenase: t0680.
  S-Formylglutathione <=> Formate. S-Formylglutathione + H2O <=> Formate + Glutathione (R00527, EC 3.1.2.12). Catalysed by S-formylglutathione hydrolase: yeiG (t0661).
  D-Gluconic acid <=> 6-Phospho-D-gluconate. ATP + D-Gluconic acid <=> ADP + 6-Phospho-D-gluconate (R01737, EC 2.7.1.12). Catalysed by gluconokinase: gntK (t3980).
  D-Gluconic acid <=> 2-Keto-D-gluconic acid. D-Gluconic acid + NADP+ <=> 2-Keto-D-gluconic acid + NADPH + H+ (R01739, EC 1.1.1.215). Catalysed by glyoxylate/hydroxypyruvate/2-ketogluconate reductase: yiaE.
  2-Dehydro-3-deoxy-D-gluconate <=> (4S)-4,6-Dihydroxy-2,5-dioxohexanoate. 2-Dehydro-3-deoxy-D-gluconate + NAD+ <=> (4S)-4,6-Dihydroxy-2,5-dioxohexanoate + NADH + H+ (R01542, EC 1.1.1.127). Catalysed by 2-dehydro-3-deoxy-D-gluconate 5-dehydrogenase: kduD (t2927).
  L-Aspartate 4-semialdehyde <=> (2S,4S)-4-Hydroxy-2,3,4,5-tetrahydrodipicolinate. L-Aspartate 4-semialdehyde + Pyruvate <=> (2S,4S)-4-Hydroxy-2,3,4,5-tetrahydrodipicolinate + H2O (R10147, EC 4.3.3.7). Catalysed by 4-hydroxy-tetrahydrodipicolinate synthase: dapA (t0370).
  2-Oxohept-3-enedioate <=> 2,4-Dihydroxyhept-2-enedioate. 2-Oxohept-3-enedioate + H2O <=> 2,4-Dihydroxyhept-2-enedioate (R04132, EC 4.2.1.-). Catalysed by 2-oxo-hept-3-ene-1,7-dioate hydratase: hpcG (t1814).
  3-Hydroxypimeloyl-CoA <=> 3-Oxopimeloyl-CoA. 3-Hydroxypimeloyl-CoA + NAD+ <=> 3-Oxopimeloyl-CoA + NADH + H+ (R05305, EC 1.1.1.35). Catalysed by 3-hydroxyacyl-CoA dehydrogenase / enoyl-CoA hydratase / 3-hydroxybutyryl-CoA epimerase: t0476; 3-hydroxyacyl-CoA dehydrogenase / enoyl-CoA hydratase / 3-hydroxybutyryl-CoA epimerase / enoyl-CoA isomerase: fadB.
  3-Oxopimeloyl-CoA <=> Glutaryl-CoA. 3-Oxopimeloyl-CoA + CoA <=> Glutaryl-CoA + Acetyl-CoA (R05586, EC 2.3.1.16). Catalysed by acetyl-CoA acyltransferase: t0475, fadA.
  5-Hydroxyisourate <=> 5-Hydroxy-2-oxo-4-ureido-2,5-dihydro-1H-imidazole-5-carboxylate. 5-Hydroxyisourate + H2O <=> 5-Hydroxy-2-oxo-4-ureido-2,5-dihydro-1H-imidazole-5-carboxylate (R06601, EC 3.5.2.17). Catalysed by 5-hydroxyisourate hydrolase: t1822.
  (S)-Allantoin <=> Allantoate. (S)-Allantoin + H2O <=> Allantoate (R02425, EC 3.5.2.5). Catalysed by allantoinase: allB (t2338).
  Ammonia <=> L-Glutamine. ATP + L-Glutamate + Ammonia <=> ADP + Orthophosphate + L-Glutamine (R00253, EC 6.3.1.2). Catalysed by glutamine synthetase: glnA (t3614).
  (S)-Ureidoglycolate <=> Oxalureate. (S)-Ureidoglycolate + NAD+ <=> Oxalureate + NADH + H+ (R02935, EC 1.1.1.350). Catalysed by ureidoglycolate dehydrogenase (NAD+): allD (t2333).
  (S)-Ureidoglycolate <=> Oxalureate. (S)-Ureidoglycolate + NADP+ <=> Oxalureate + NADPH + H+ (R02936, EC 1.1.1.154). Catalysed by ureidoglycolate dehydrogenase (NAD+): allD.
  Allantoate <=> (S)-Ureidoglycine. Allantoate + H2O <=> (S)-Ureidoglycine + Ammonia + CO2 (R02423, EC 3.5.3.9). Catalysed by allantoate deiminase: allC (t2334).
  (S)-Ureidoglycine <=> (S)-Ureidoglycolate. (S)-Ureidoglycine + H2O <=> (S)-Ureidoglycolate + Ammonia (R05554, EC 3.5.3.26). Catalysed by (S)-ureidoglycine aminohydrolase: t2335.
  Dimethyl sulfide <=> Dimethyl sulfoxide. Dimethyl sulfide + Menaquinone + H2O <=> Dimethyl sulfoxide + Menaquinol (R09501, EC 1.8.5.3). Catalysed by anaerobic dimethyl sulfoxide reductase subunit A: dmsA (t1970); anaerobic dimethyl sulfoxide reductase subunit B: dmsB (t1418), dmsB (t1969); anaerobic dimethyl sulfoxide reductase subunit C: dmsC (t1968), dmsC (t4214).
  3'-Phosphoadenylyl sulfate <=> Adenylyl sulfate. 3'-Phosphoadenylyl sulfate + H2O <=> Adenylyl sulfate + Orthophosphate (R00508, EC 3.1.3.7). Catalysed by 3'(2'), 5'-bisphosphate nucleotidase: cysQ (t4457).
  O-Succinyl-L-homoserine + Hydrogen sulfide <=> L-Homocysteine + Succinate (R01288, EC 2.5.1.48). Catalysed by cystathionine gamma-synthase: metB (t3518).
  Hydrogen sulfide <=> Sulfite. Sulfite + 3 NADH + 3 H+ <=> Hydrogen sulfide + 3 NAD+ + 3 H2O (R10146). Catalysed by anaerobic sulfite reductase subunit C: asrC; anaerobic sulfite reductase subunit A: asrA; anaerobic sulfite reductase subunit B: asrB.
  Thiosulfate <=> Sulfite. Thiosulfate + Cyanide ion <=> Sulfite + Thiocyanate (R01931, EC 2.8.1.1). Catalysed by thiosulfate/3-mercaptopyruvate sulfurtransferase: sseA (t0323); thiosulfate sulfurtransferase: glpE (t3988); thiosulfate sulfurtransferase: pspE (t1591).
  Thiosulfate <=> Hydrogen sulfide. Thiosulfate + Menaquinol <=> Sulfite + Hydrogen sulfide + Menaquinone (R10149, EC 1.8.5.5). Catalysed by thiosulfate reductase / polysulfide reductase chain A: phsA (t0809); thiosulfate reductase electron transport protein: phsB (t0810); thiosulfate reductase cytochrome b subunit: phsC (t0811).
  Thiosulfate <=> Tetrathionate. Tetrathionate + 2 e- <=> 2 Thiosulfate (R10150). Catalysed by tetrathionate reductase subunit A: ttrA (t1251); tetrathionate reductase subunit B: ttrB (t1253); tetrathionate reductase subunit C: ttrC (t1252).
  Carbamoyl phosphate <=> Ammonia + CO2. ATP + Ammonia + HCO3- <=> ADP + Carbamoyl phosphate + H2O (R00150, EC 2.7.2.2). Catalysed by carbamate kinase: arcC (t2329), t4500.
  D-Glucose 1-phosphate <=> UDP-glucose. UTP + D-Glucose 1-phosphate <=> Diphosphate + UDP-glucose (R00289, EC 2.7.7.9). Catalysed by UTP--glucose-1-phosphate uridylyltransferase: galF (t0774), galU (t1663).
  UDP-glucose <=> UDP-glucuronate. UDP-glucose + H2O + 2 NAD+ <=> UDP-glucuronate + 2 NADH + 2 H+ (R00286, EC 1.1.1.22). Catalysed by UDPglucose 6-dehydrogenase: ugd (t0793).
  O-Phospho-L-serine <=> L-Serine. O-Phospho-L-serine + H2O <=> L-Serine + Orthophosphate (R00582, EC 3.1.3.3). Catalysed by phosphoserine phosphatase: serB (t4617).
  (R)-Lactate <=> Pyruvate. (R)-Lactate + NAD+ <=> Pyruvate + NADH + H+ (R00704, EC 1.1.1.28). Catalysed by D-lactate dehydrogenase (quinone): dld (t0688); D-lactate dehydrogenase: ldhA (t1550).
  Ethanol <=> Acetaldehyde. Ethanol + NAD+ <=> Acetaldehyde + NADH + H+ (R00754, EC 1.1.1.1). Catalysed by alcohol dehydrogenase: t3575; alcohol dehydrogenase: eutG (t0397); acetaldehyde dehydrogenase / alcohol dehydrogenase: adh; alcohol dehydrogenase, propanol-preferring: adhP (t1482).
  D-Fructose 1-phosphate <=> Glycerone phosphate. D-Fructose 1-phosphate <=> Glycerone phosphate + D-Glyceraldehyde (R02568, EC 4.1.2.13). Catalysed by fructose-bisphosphate aldolase, class II: fba; fructose-bisphosphate aldolase, class I: fbaB.
  D-Glucose 1-phosphate <=> alpha-D-Glucose. D-Glucose 1-phosphate + H2O <=> alpha-D-Glucose + Orthophosphate (R00947, EC 3.1.3.10). Catalysed by glucose-1-phosphatase: agp (t1803); glucose-1-phosphatase: yihX (t3595).
  alpha-D-Glucose <=> beta-D-Glucose (R01602, EC 5.1.3.3). Catalysed by aldose 1-epimerase: galM (t2114), yihR (t3601).
  beta-D-Glucose <=> beta-D-Glucose 6-phosphate. ATP + beta-D-Glucose <=> ADP + beta-D-Glucose 6-phosphate (R01600, EC 2.7.1.2). Catalysed by glucokinase: glk (t0454).
  alpha-D-Glucose <=> alpha-D-Glucose 6-phosphate. ATP + alpha-D-Glucose <=> ADP + alpha-D-Glucose 6-phosphate (R01786, EC 2.7.1.2). Catalysed by glucokinase: glk.
  D-Glucose 1-phosphate <=> alpha-D-Glucose 6-phosphate (R00959, EC 5.4.2.2). Catalysed by phosphoglucomutase: pgm (t2177).
  Butanal <=> Butanoyl-CoA. Butanal + CoA + NAD+ <=> Butanoyl-CoA + NADH + H+ (R01172, EC 1.2.1.10). Catalysed by acetaldehyde dehydrogenase / alcohol dehydrogenase: adh.
  Benzoyl phosphate <=> Benzoate. Benzoyl phosphate + H2O <=> Benzoate + Orthophosphate (R01421, EC 3.6.1.7). Catalysed by acylphosphatase: t1836.
  D-Glucuronate <=> D-Fructuronate (R01482, EC 5.3.1.12). Catalysed by glucuronate isomerase: uxaC.
  Pyridoxamine <=> Pyridoxal. Pyridoxamine + H2O + Oxygen <=> Pyridoxal + Ammonia + Hydrogen peroxide (R01710, EC 1.4.3.5). Catalysed by pyridoxamine 5'-phosphate oxidase: pdxH (t1316).
  Pyridoxine <=> Pyridoxal. Pyridoxine + Oxygen <=> Pyridoxal + Hydrogen peroxide (R01711, EC 1.4.3.5). Catalysed by pyridoxamine 5'-phosphate oxidase: pdxH.
  L-Homoserine <=> O-Phospho-L-homoserine. ATP + L-Homoserine <=> ADP + O-Phospho-L-homoserine (R01771, EC 2.7.1.39). Catalysed by homoserine kinase: thrB (t0003).
  O-Phospho-L-homoserine <=> L-Threonine. O-Phospho-L-homoserine + H2O <=> L-Threonine + Orthophosphate (R01466, EC 4.2.3.1). Catalysed by threonine synthase: thrC (t0004).
  L-Threonine <=> Glycine. L-Threonine <=> Glycine + Acetaldehyde (R00751, EC 4.1.2.48). Catalysed by threonine aldolase: ybjU (t1999).
  L-Homoserine <=> L-Aspartate 4-semialdehyde. L-Homoserine + NAD+ <=> L-Aspartate 4-semialdehyde + NADH + H+ (R01773, EC 1.1.1.3). Catalysed by bifunctional aspartokinase / homoserine dehydrogenase 1: thrA; bifunctional aspartokinase / homoserine dehydrogenase 2: metL.
  L-Homoserine <=> L-Aspartate 4-semialdehyde. L-Homoserine + NADP+ <=> L-Aspartate 4-semialdehyde + NADPH + H+ (R01775, EC 1.1.1.3). Catalysed by bifunctional aspartokinase / homoserine dehydrogenase 1: thrA; bifunctional aspartokinase / homoserine dehydrogenase 2: metL.
  L-Homoserine <=> O-Succinyl-L-homoserine. Succinyl-CoA + L-Homoserine <=> CoA + O-Succinyl-L-homoserine (R01777, EC 2.3.1.46). Catalysed by homoserine O-succinyltransferase/O-acetyltransferase: metA (t4110).
  Pectin <=> Pectate. Pectin + n H2O <=> n Methanol + Pectate (R02362, EC 3.1.1.11). Catalysed by pectinesterase: ybhC (t2101).
  L-Rhamnose <=> L-Rhamnulose (R02437, EC 5.3.1.14). Catalysed by L-rhamnose isomerase: rhaA (t3573).
  L-Rhamnulose <=> L-Rhamnulose 1-phosphate. ATP + L-Rhamnulose <=> ADP + L-Rhamnulose 1-phosphate (R03014, EC 2.7.1.5). Catalysed by rhamnulokinase: rhaB (t3572).
  L-Rhamnonate <=> 2-Dehydro-3-deoxy-L-rhamnonate. L-Rhamnonate <=> 2-Dehydro-3-deoxy-L-rhamnonate + H2O (R03774, EC 4.2.1.90). Catalysed by L-rhamnonate dehydratase: t0572.
  2-Dehydro-3-deoxy-L-rhamnonate <=> (S)-Lactaldehyde. 2-Dehydro-3-deoxy-L-rhamnonate <=> (S)-Lactaldehyde + Pyruvate (R02261, EC 4.1.2.53). Catalysed by 2-dehydro-3-deoxy-L-rhamnonate aldolase: t0574.
  D-Mannonate <=> D-Fructuronate. D-Mannonate + NAD+ <=> D-Fructuronate + NADH + H+ (R02454, EC 1.1.1.57). Catalysed by fructuronate reductase: uxuB (t3057).
  Trimethylamine N-oxide <=> Trimethylamine. Trimethylamine + 2 Ferricytochrome c + H2O <=> Trimethylamine N-oxide + 2 Ferrocytochrome c + 2 H+ (R02560, EC 1.7.2.3). Catalysed by trimethylamine-N-oxide reductase (cytochrome c): torA (t3696).
  4-Hydroxyphenylacetate <=> 3,4-Dihydroxyphenylacetate. 4-Hydroxyphenylacetate + Oxygen + NADH + H+ <=> 3,4-Dihydroxyphenylacetate + NAD+ + H2O (R02698, EC 1.14.14.9). Catalysed by 4-hydroxyphenylacetate 3-monooxygenase: hpaB (t1820); flavin reductase (NADH): hpaC (t1821).
  N-Succinyl-LL-2,6-diaminoheptanedioate <=> LL-2,6-Diaminoheptanedioate. N-Succinyl-LL-2,6-diaminoheptanedioate + H2O <=> Succinate + LL-2,6-Diaminoheptanedioate (R02734, EC 3.5.1.18). Catalysed by succinyl-diaminopimelate desuccinylase: dapE (t0376).
  LL-2,6-Diaminoheptanedioate <=> meso-2,6-Diaminoheptanedioate (R02735, EC 5.1.1.7). Catalysed by diaminopimelate epimerase: dapF (t3350).
  meso-2,6-Diaminoheptanedioate <=> L-Lysine. meso-2,6-Diaminoheptanedioate <=> L-Lysine + CO2 (R00451, EC 4.1.1.20). Catalysed by diaminopimelate decarboxylase: lysA (t2923).
  Oxamate + Carbamoyl phosphate <=> Oxalureate. Carbamoyl phosphate + Oxamate <=> Orthophosphate + Oxalureate (R02937, EC 2.1.3.5). Catalysed by oxamate carbamoyltransferase subunit AllF: fdrA (t2332); oxamate carbamoyltransferase subunit AllG: t2331; oxamate carbamoyltransferase subunit AllH: t2330.
  L-Fucose <=> L-Fuculose (R03163, EC 5.3.1.25, 5.3.1.3). Catalysed by L-fucose/D-arabinose isomerase: fucI (t2884).
  L-Fuculose <=> L-Fuculose 1-phosphate. ATP + L-Fuculose <=> ADP + L-Fuculose 1-phosphate (R03241, EC 2.7.1.51). Catalysed by L-fuculokinase: fucK (t2885).
  L-Fuculose 1-phosphate <=> (S)-Lactaldehyde + Glycerone phosphate. L-Fuculose 1-phosphate <=> Glycerone phosphate + (S)-Lactaldehyde (R02262, EC 4.1.2.17). Catalysed by L-fuculose-phosphate aldolase: fucA (t2882).
  D-Fructose <=> D-Fructose 1-phosphate. Protein N(pi)-phospho-L-histidine + D-Fructose <=> Protein histidine + D-Fructose 1-phosphate (R03232, EC 2.7.1.202). Catalysed by fructose PTS system EIIBC or EIIC component: fruA (t0651), t3175, t3665.
  7-Methyl-3-oxo-6-octenoyl-CoA <=> 5-Methylhex-4-enoyl-CoA + Acetyl-CoA. 7-Methyl-3-oxo-6-octenoyl-CoA + CoA <=> 5-Methylhex-4-enoyl-CoA + Acetyl-CoA (R08091, EC 2.3.1.16). Catalysed by acetyl-CoA acyltransferase: t0475, fadA.
  (2E)-5-Methylhexa-2,4-dienoyl-CoA <=> 3-Hydroxy-5-methylhex-4-enoyl-CoA. (2E)-5-Methylhexa-2,4-dienoyl-CoA + H2O <=> 3-Hydroxy-5-methylhex-4-enoyl-CoA (R08093, EC 4.2.1.17). Catalysed by 3-hydroxyacyl-CoA dehydrogenase / enoyl-CoA hydratase / 3-hydroxybutyryl-CoA epimerase: t0476; 3-hydroxyacyl-CoA dehydrogenase / enoyl-CoA hydratase / 3-hydroxybutyryl-CoA epimerase / enoyl-CoA isomerase: fadB.
  3-Hydroxy-5-methylhex-4-enoyl-CoA <=> 5-Methyl-3-oxo-4-hexenoyl-CoA. 3-Hydroxy-5-methylhex-4-enoyl-CoA + NAD+ <=> 5-Methyl-3-oxo-4-hexenoyl-CoA + NADH + H+ (R08094, EC 1.1.1.35). Catalysed by 3-hydroxyacyl-CoA dehydrogenase / enoyl-CoA hydratase / 3-hydroxybutyryl-CoA epimerase: t0476; 3-hydroxyacyl-CoA dehydrogenase / enoyl-CoA hydratase / 3-hydroxybutyryl-CoA epimerase / enoyl-CoA isomerase: fadB.
  5-Methyl-3-oxo-4-hexenoyl-CoA <=> 3-Methylcrotonyl-CoA. 5-Methyl-3-oxo-4-hexenoyl-CoA + CoA <=> 3-Methylcrotonyl-CoA + Acetyl-CoA (R08095, EC 2.3.1.16). Catalysed by acetyl-CoA acyltransferase: t0475, fadA.
  2-Aminoethylphosphonate <=> Phosphonoacetaldehyde. 2-Aminoethylphosphonate + Pyruvate <=> Phosphonoacetaldehyde + L-Alanine (R04152, EC 2.6.1.37). Catalysed by 2-aminoethylphosphonate-pyruvate transaminase: phnW (t2432).
  O-Phospho-L-serine <=> 3-Phosphonooxypyruvate. O-Phospho-L-serine + 2-Oxoglutarate <=> 3-Phosphonooxypyruvate + L-Glutamate (R04173, EC 2.6.1.52). Catalysed by phosphoserine aminotransferase: serC (t1957).
  2,3,4,5-Tetrahydrodipicolinate <=> (2S,4S)-4-Hydroxy-2,3,4,5-tetrahydrodipicolinate. 2,3,4,5-Tetrahydrodipicolinate + NAD+ + H2O <=> (2S,4S)-4-Hydroxy-2,3,4,5-tetrahydrodipicolinate + NADH + H+ (R04198, EC 1.17.1.8). Catalysed by 4-hydroxy-tetrahydrodipicolinate reductase: dapB (t0066).
  2,3,4,5-Tetrahydrodipicolinate <=> (2S,4S)-4-Hydroxy-2,3,4,5-tetrahydrodipicolinate. 2,3,4,5-Tetrahydrodipicolinate + NADP+ + H2O <=> (2S,4S)-4-Hydroxy-2,3,4,5-tetrahydrodipicolinate + NADPH + H+ (R04199, EC 1.17.1.8). Catalysed by 4-hydroxy-tetrahydrodipicolinate reductase: dapB.
  Protoanemonin <=> cis-Acetylacrylate. Protoanemonin + H2O <=> cis-Acetylacrylate (R05510, EC 3.1.1.45). Catalysed by carboxymethylenebutenolidase: ysgA (t3330).
  2,3,4,5-Tetrahydrodipicolinate <=> N-Succinyl-2-L-amino-6-oxoheptanedioate. Succinyl-CoA + 2,3,4,5-Tetrahydrodipicolinate + H2O <=> CoA + N-Succinyl-2-L-amino-6-oxoheptanedioate (R04365, EC 2.3.1.117). Catalysed by 2,3,4,5-tetrahydropyridine-2,6-dicarboxylate N-succinyltransferase: dapD (t0214).
  N-Succinyl-LL-2,6-diaminoheptanedioate <=> N-Succinyl-2-L-amino-6-oxoheptanedioate. N-Succinyl-LL-2,6-diaminoheptanedioate + 2-Oxoglutarate <=> N-Succinyl-2-L-amino-6-oxoheptanedioate + L-Glutamate (R04475, EC 2.6.1.17). Catalysed by acetylornithine/N-succinyldiaminopimelate aminotransferase: argD (t4037).
  cis-4-Carboxymethylenebut-2-en-4-olide <=> 2-Maleylacetate. cis-4-Carboxymethylenebut-2-en-4-olide + H2O <=> 2-Maleylacetate (R03893, EC 3.1.1.45). Catalysed by carboxymethylenebutenolidase: ysgA.
  trans-3-Chloro-2-propene-1-ol <=> trans-3-Chloroallyl aldehyde. trans-3-Chloro-2-propene-1-ol + NAD+ <=> trans-3-Chloroallyl aldehyde + NADH + H+ (R05233, EC 1.1.1.1). Catalysed by alcohol dehydrogenase: t3575; acetaldehyde dehydrogenase / alcohol dehydrogenase: adh; alcohol dehydrogenase, propanol-preferring: adhP.
  cis-3-Chloro-2-propene-1-ol <=> cis-3-Chloroallyl aldehyde. cis-3-Chloro-2-propene-1-ol + NAD+ <=> cis-3-Chloroallyl aldehyde + NADH + H+ (R05234, EC 1.1.1.1). Catalysed by alcohol dehydrogenase: t3575; acetaldehyde dehydrogenase / alcohol dehydrogenase: adh; alcohol dehydrogenase, propanol-preferring: adhP.
  Phenylacetaldehyde <=> Phenylacetic acid. Phenylacetaldehyde + NAD+ + H2O <=> Phenylacetic acid + NADH + H+ (R02536, EC 1.2.1.39). Catalysed by phenylacetaldehyde dehydrogenase: t3051.
  Benzoylacetyl-CoA <=> Benzoyl-CoA. Benzoylacetyl-CoA + CoA <=> Benzoyl-CoA + Acetyl-CoA (R05506, EC 2.3.1.16). Catalysed by acetyl-CoA acyltransferase: t0475, fadA.
  cis-2-Chloro-4-carboxymethylenebut-2-en-1,4-olide <=> 2-Chloromaleylacetate. cis-2-Chloro-4-carboxymethylenebut-2-en-1,4-olide + H2O <=> 2-Chloromaleylacetate (R05511, EC 3.1.1.45). Catalysed by carboxymethylenebutenolidase: ysgA.
  trans-4-Carboxymethylenebut-2-en-4-olide <=> 2-Maleylacetate. trans-4-Carboxymethylenebut-2-en-4-olide + H2O <=> 2-Maleylacetate (R06838, EC 3.1.1.45). Catalysed by carboxymethylenebutenolidase: ysgA.
  D-Mannonate <=> 2-Dehydro-3-deoxy-D-gluconate. D-Mannonate <=> 2-Dehydro-3-deoxy-D-gluconate + H2O (R05606, EC 4.2.1.8). Catalysed by mannonate dehydratase: uxuA (t3056); mannonate dehydratase: rspA (t1426).
  2,5-Dichloro-carboxymethylenebut-2-en-4-olide <=> 2,5-Dichloro-4-oxohex-2-enedioate. 2,5-Dichloro-carboxymethylenebut-2-en-4-olide + H2O <=> 2,5-Dichloro-4-oxohex-2-enedioate (R06835, EC 3.1.1.45). Catalysed by carboxymethylenebutenolidase: ysgA.
  1-Hydroxymethylnaphthalene <=> 1-Naphthaldehyde. 1-Hydroxymethylnaphthalene + NAD+ <=> 1-Naphthaldehyde + NADH + H+ (R06917, EC 1.1.1.1). Catalysed by alcohol dehydrogenase: t3575; acetaldehyde dehydrogenase / alcohol dehydrogenase: adh; alcohol dehydrogenase, propanol-preferring: adhP.
  (2-Naphthyl)methanol <=> 2-Naphthaldehyde. (2-Naphthyl)methanol + NAD+ <=> 2-Naphthaldehyde + NADH + H+ (R06927, EC 1.1.1.1). Catalysed by alcohol dehydrogenase: t3575; acetaldehyde dehydrogenase / alcohol dehydrogenase: adh; alcohol dehydrogenase, propanol-preferring: adhP.
  Trinitrotoluene <=> 4-Hydroxylamino-2,6-dinitrotoluene. Trinitrotoluene + 2 NADPH + 2 H+ <=> 4-Hydroxylamino-2,6-dinitrotoluene + 2 NADP+ + H2O (R08014, EC 1.-.-.-). Catalysed by nitroreductase: nfsA (t2022); nitroreductase / dihydropteridine reductase: nfnB (t2290); N-ethylmaleimide reductase: nemA (t1304).
  2,4-Diamino-6-nitrotoluene <=> 2,4-Diamino-6-hydroxylaminotoluene (R08034, EC 1.12.99.6). Catalysed by hydrogenase large subunit: t1089, hybC (t3068); hydrogenase small subunit: hyaA (t1458), hyb0 (t3071).
  Trinitrotoluene <=> 4-Hydroxylamino-2,6-dinitrotoluene. Trinitrotoluene + 2 NADH + 2 H+ <=> 4-Hydroxylamino-2,6-dinitrotoluene + 2 NAD+ + H2O (R08017, EC 1.-.-.-). Catalysed by nitroreductase: nfsA; nitroreductase / dihydropteridine reductase: nfnB; N-ethylmaleimide reductase: nemA.
  Trinitrotoluene <=> 2-Hydroxylamino-4,6-dinitrotoluene. Trinitrotoluene + 2 NADH + 2 H+ <=> 2-Hydroxylamino-4,6-dinitrotoluene + 2 NAD+ + H2O (R08042, EC 1.-.-.-). Catalysed by nitroreductase: nfsA; nitroreductase / dihydropteridine reductase: nfnB; N-ethylmaleimide reductase: nemA.
  5-Fluoromuconolactone <=> 2-Maleylacetate. 5-Fluoromuconolactone + H2O <=> 2-Maleylacetate + Hydrofluoric acid (R08120, EC 3.1.1.45). Catalysed by carboxymethylenebutenolidase: ysgA.
  4-Fluoromuconolactone <=> 2-Maleylacetate. 4-Fluoromuconolactone + H2O <=> 2-Maleylacetate + Hydrofluoric acid (R08121, EC 3.1.1.45). Catalysed by carboxymethylenebutenolidase: ysgA.
  2,3,5-Trichlorodienelactone <=> 2,3,5-Trichloromaleylacetate. 2,3,5-Trichlorodienelactone + H2O <=> 2,3,5-Trichloromaleylacetate (R09136, EC 3.1.1.45). Catalysed by carboxymethylenebutenolidase: ysgA.
  3-Chloro-2-methyldienelactone <=> 3-Chloro-2-methylmaleylacetate. 3-Chloro-2-methyldienelactone + H2O <=> 3-Chloro-2-methylmaleylacetate (R09220, EC 3.1.1.45). Catalysed by carboxymethylenebutenolidase: ysgA.
  2-Chloro-5-methyl-cis-dienelactone <=> 2-Chloro-5-methylmaleylacetate. 2-Chloro-5-methyl-cis-dienelactone + H2O <=> 2-Chloro-5-methylmaleylacetate (R09222, EC 3.1.1.45). Catalysed by carboxymethylenebutenolidase: ysgA.
  2-Amino-2-deoxy-D-gluconate <=> D-Glucosaminate-6-phosphate. 2-Amino-2-deoxy-D-gluconate + Protein N(pi)-phospho-L-histidine <=> D-Glucosaminate-6-phosphate + Protein histidine (R10407, EC 2.7.1.203). Catalysed by D-glucosaminate PTS system EIIA component: t3746; D-glucosaminate PTS system EIIB component: t3747; D-glucosaminate PTS system EIIC component: t3749; D-glucosaminate PTS system EIID component: t3748.
  D-Glucosaminate-6-phosphate <=> 2-Dehydro-3-deoxy-6-phospho-D-gluconate. D-Glucosaminate-6-phosphate <=> 2-Dehydro-3-deoxy-6-phospho-D-gluconate + Ammonia (R10408, EC 4.3.1.29). Catalysed by D-glucosaminate-6-phosphate ammonia-lyase: t3750.
  3,24-Dioxocholest-4-en-26-oyl-CoA <=> 3-Oxochol-4-en-24-oyl-CoA. 3,24-Dioxocholest-4-en-26-oyl-CoA + CoA <=> 3-Oxochol-4-en-24-oyl-CoA + Propanoyl-CoA (R13467, EC 2.3.1.16). Catalysed by acetyl-CoA acyltransferase: t0475, fadA.
  3,22-Dioxochol-4-en-24-oyl-CoA <=> 3-Oxopregnene-20-carboxyl-CoA. 3,22-Dioxochol-4-en-24-oyl-CoA + CoA <=> 3-Oxopregnene-20-carboxyl-CoA + Acetyl-CoA (R13471, EC 2.3.1.16). Catalysed by acetyl-CoA acyltransferase: t0475, fadA.
  3-[(3aS,4S,5R,7aS)-5-Hydroxy-7a-methyl-1-oxooctahydro-1H-inden-4-yl]-3-oxopropanoyl-CoA <=> (3aS,4S,5R,7aS)-5-Hydroxy-7a-methyl-1-oxooctahydro-1H-indene-4-carboxyl-CoA + Acetyl-CoA. 3-[(3aS,4S,5R,7aS)-5-Hydroxy-7a-methyl-1-oxooctahydro-1H-inden-4-yl]-3-oxopropanoyl-CoA + CoA <=> (3aS,4S,5R,7aS)-5-Hydroxy-7a-methyl-1-oxooctahydro-1H-indene-4-carboxyl-CoA + Acetyl-CoA (R13479, EC 2.3.1.16). Catalysed by acetyl-CoA acyltransferase: t0475, fadA.
  9-Carboxy-6-methyl-3,7-dioxononanoyl-CoA <=> 7-Carboxy-4-methyl-5-oxoheptanoyl-CoA. 9-Carboxy-6-methyl-3,7-dioxononanoyl-CoA + CoA <=> 7-Carboxy-4-methyl-5-oxoheptanoyl-CoA + Acetyl-CoA (R13483, EC 2.3.1.16). Catalysed by acetyl-CoA acyltransferase: t0475, fadA.

[Other genes on the map]
  kduI (t2928): 5-keto-4-deoxyuronate isomerase [K01815; EC 5.3.1.17]
  fucU (t2886): fuscose operon fucU protein [K02431; EC 5.1.3.29]
  torC (t3695): hypothetical protein [K03532]
  torD (t3697): TorD protein [K03533]
  fdx (t0318): ferredoxin [K04755]

[Modules complete in this genome]
  Pentose phosphate pathway (Pentose phosphate cycle) (M00004)
  Pentose phosphate pathway, oxidative phase, glucose-6P => ribulose-5P (M00006)
  Pentose phosphate pathway, non-oxidative phase, fructose-6P => ribose-5P (M00007)
  Entner-Doudoroff pathway, glucose-6P => glyceraldehyde-3P + pyruvate (M00008)
  Assimilatory sulfate reduction, sulfate => H2S (M00176)
  Ascorbate degradation, ascorbate => D-xylulose-5P (M00550)
  Dissimilatory nitrate reduction, nitrate => ammonia (M00530)
  Phosphate acetyltransferase-acetate kinase pathway, acetyl-CoA => acetate (M00579)
  CAM (Crassulacean acid metabolism), dark (M00168)
  Lysine degradation, bacteria, L-lysine => succinate (M00956)
  Methylcitrate cycle (M00982)

[Related pathways]
  Glycolysis / Gluconeogenesis; Citrate cycle (TCA cycle); Pentose phosphate pathway; Fructose and mannose metabolism; Ascorbate and aldarate metabolism; Purine metabolism; Glycine, serine and threonine metabolism; Lysine biosynthesis; Lysine degradation; Tyrosine metabolism; Phenylalanine metabolism; Chlorocyclohexane and chlorobenzene degradation; Benzoate degradation; Fluorobenzoate degradation; Phosphonate and phosphinate metabolism; Inositol phosphate metabolism; Pyruvate metabolism; Toluene degradation; Chloroalkane and chloroalkene degradation; Naphthalene degradation; Aminobenzoate degradation; Glyoxylate and dicarboxylate metabolism; Nitrotoluene degradation; Styrene degradation; Methane metabolism; Vitamin B6 metabolism; Nicotinate and nicotinamide metabolism; Pinene, camphor and geraniol degradation; Nitrogen metabolism; Sulfur metabolism; Caprolactam degradation
